beta-Lactam resistance - Mycobacterium tuberculosis KZN 4207
KEGG pathway mtk01501
Organism: Mycobacterium tuberculosis KZN 4207 (Prokaryotes > Bacteria > Actinomycetota > Mycobacterium)
Genes are placed on KEGG's reference pathway by orthology. The organism may not use every step.
Class: Human Diseases > Drug resistance: antimicrobial

[Interactions and regulation (reference wiring, genes placed by orthology)]
TBSG_01926 [penP] inhibits beta-Lactam antibiotics.
beta-Lactam antibiotics inhibits TBSG_01829 [ftsI].
beta-Lactam antibiotics indirectly activates TBSG_03730 [oppA] group (TBSG_03730 [oppA], TBSG_03729 [oppB], TBSG_03728 [oppC], TBSG_03727 [oppF]).
beta-Lactam antibiotics activates TBSG_02160 [blaR1].
TBSG_02160 [blaR1] inhibits TBSG_02159 [blaI].
TBSG_02159 [blaI] represses expression of TBSG_01926 [penP].
TBSG_03730 [oppA] group indirectly activates TBSG_00242 [nagZ].
TBSG_00242 [nagZ] indirectly inhibits TBSG_02159 [blaI].

[Genes]
TBSG_00242: lipoprotein lpqI [K01207; EC 3.2.1.52]
TBSG_03730: periplasmic dipeptide-binding lipoprotein dppA [K15580]
TBSG_03729: dipeptide-transport membrane protein ABC transporter dppB [K15581]
TBSG_03728: dipeptide-transport membrane protein ABC transporter dppC [K15582]
TBSG_03727: dipeptide-transport ATP-binding protein ABC transporter dppD [K10823]
TBSG_02160: conserved membrane protein [K02172]
TBSG_02159: transcriptional regulator [K02171]
TBSG_01926: class A beta-lactamase blaC [K17836; EC 3.5.2.6]
TBSG_01829: penicillin-binding membrane protein pbpB [K03587; EC 3.4.16.4]

[Modules complete in this genome]
beta-Lactam resistance, Bla system (M00627)
